poly(ribitol phosphate) wall teichoic acid biosynthesis I (B. subtilis) in an organism or community that the file does not name
Subsystem of bsubtilis (hollowjellyfish0405/GEM-Analysis-gapseq-AlphaGEM-Zebrafish), a genome-scale metabolic model of an organism or community that the file does not name. It holds 10 reactions and 46 genes.

1. ATP phosphohydrolase (protein-secreting), EC 7.1.2.2, 3.6.3.14
   H2O + ATP => Phosphate + H+ + ADP  (cytosol)
   Genes: ((sp_C0SP98_C0SP98 or sp_O05519_O05519 or sp_O06476_O06476 or sp_O06967_O06967 or sp_O07549_O07549 or sp_O07550_O07550 or sp_O31502_O31502 or sp_O31658_O31658 or sp_O31707_O31707 or sp_O31708_O31708 or sp_O31716_O31716 or sp_O32151_O32151 or sp_O34512_O34512 or sp_P23445_P23445 or sp_P24136_P24136 or sp_P24137_P24137 or sp_P26905_P26905 or sp_P36947_P36947 or sp_P42064_P42064 or sp_P42954_P42954 or sp_P45861_P45861 or sp_P54537_P54537 or sp_P54718_P54718 or sp_P54954_P54954 or sp_P68579_P68579 or sp_P71021_P71021 or sp_P80866_P80866 or sp_P94440_P94440 or sp_Q45460_Q45460) and (sp_O32081_O32081 or sp_P37808_P37808) and sp_P37809_P37809 and sp_P37810_P37810 and sp_P37812_P37812 and (sp_P46341_P46341 or sp_P46342_P46342) and (sp_P54719_P54719 or sp_P71082_P71082 or sp_P94367_P94367) and sp_P94366_P94366) or sp_O35013_O35013 or sp_Q796Z1_Q796Z1

2. UDP-N-acetyl-D-glucosamine 2-epimerase, EC 5.1.3.14
   H2O + UDP-N-acetylglucosamine => UDP + N-Acetyl-D-mannosamine  (cytosol)
   Genes: sp_P39131_P39131

3. UDP-N-acetyl-D-glucosamine 2-epimerase, EC 5.1.3.14
   UDP-N-acetylglucosamine <=> UDP-N-acetyl-D-mannosamine  (cytosol)
   Genes: sp_P39131_P39131

4. N-acetyl-D-mannosamine N-acetylmannosaminohydrolase, EC 5.1.3.14
   H2O + UDP-N-acetyl-D-mannosamine => UDP + N-Acetyl-D-mannosamine  (cytosol)
   Genes: sp_P39131_P39131

5. UDP-N-acetyl-D-mannosamine:N-acetyl-beta-D-glucosaminyldiphosphoundecaprenol beta-1,4-N-acetylmannosaminyltransferase, EC 2.4.1.187
   UDP-N-acetyl-D-mannosamine + Undecaprenyl diphospho N-acetyl-glucosamine <=> UDP + N-Acetyl-beta-D-mannosaminyl-1,4-N-acetyl-D- glucosaminyldiphosphoundecaprenol  (cytosol)
   Genes: sp_P27620_P27620

6. CTP:sn-glycerol-3-phosphate cytidylyltransferase, EC 2.7.7.39
   CTP + Glycerol-3-phosphate <=> PPi + CDPglycerol  (cytosol)
   Genes: sp_P27623_P27623

7. Teichoic acid (unsubstituted) export, EC 7.5.2.4, 3.6.3.40
   Prenol-45n teichoic acid + Peptidoglycan polymer (n-1 subunits) <=> H+ + Undecaprenylphosphate + glycerol teichoic acid (n=45), linked, unsubstituted  (cytosol)
   Genes: sp_P42954_P42954

8. UDP-N-acetyl-D-glucosamine:undecaprenyl-phosphate N-acetyl-D-glucosamine phosphotransferase, EC 2.7.8.33
   UDP-N-acetylglucosamine + Undecaprenylphosphate <=> UMP + Undecaprenyl diphospho N-acetyl-glucosamine  (cytosol)
   Genes: sp_O34753_O34753

9. Teichoic acid (glucose substituted) export, EC 7.5.2.4, 3.6.3.40
   Prenol-45n teichoic acid-glucose substituted + Peptidoglycan polymer (n-1 subunits) <=> H+ + Undecaprenylphosphate + glycerol teichoic acid (n=45), linked, glucose substituted  (cytosol)
   Genes: sp_P42954_P42954

10. Teichoic acid (D-alanine substituted) export, EC 7.5.2.4, 3.6.3.40
   Peptidoglycan polymer (n-1 subunits) + Prenol-45n teichoic acid-alanine substituted <=> H+ + Undecaprenylphosphate + glycerol teichoic acid (n=45), linked, D-ala substituted  (cytosol)
   Genes: sp_P42954_P42954

Genes: sp_C0SP98_C0SP98, sp_O05519_O05519, sp_O06476_O06476, sp_O06967_O06967, sp_O07549_O07549, sp_O07550_O07550, sp_O31502_O31502, sp_O31658_O31658, sp_O31707_O31707, sp_O31708_O31708, sp_O31716_O31716, sp_O32151_O32151, sp_O34512_O34512, sp_P23445_P23445, sp_P24136_P24136, sp_P24137_P24137, sp_P26905_P26905, sp_P36947_P36947, sp_P42064_P42064, sp_P42954_P42954, sp_P45861_P45861, sp_P54537_P54537, sp_P54718_P54718, sp_P54954_P54954, sp_P68579_P68579, sp_P71021_P71021, sp_P80866_P80866, sp_P94440_P94440, sp_Q45460_Q45460, sp_O32081_O32081, sp_P37808_P37808, sp_P37809_P37809, sp_P37810_P37810, sp_P37812_P37812, sp_P46341_P46341, sp_P46342_P46342, sp_P54719_P54719, sp_P71082_P71082, sp_P94367_P94367, sp_P94366_P94366, sp_O35013_O35013, sp_Q796Z1_Q796Z1, sp_P39131_P39131, sp_P27623_P27623, sp_P27620_P27620, sp_O34753_O34753